AGORA2 Lactobacillus animalis KCTC 3501: Glutathione metabolism
Organism: Lactobacillus animalis KCTC 3501
3 reactions and 4 genes.
Reactions are grouped by the subsystem they have in other AGORA2 strains.

- L-cysteinylglycine + H2O => L-cysteine + Glycine in the cytoplasm. Alanyl Aminopeptidase (Cys-Gly) (EC 3.4.11.1, 3.4.11.2, 3.4.11.23, 3.4.13.-, 3.4.13.18), encoded by g.3735.peg.1675 or g.3735.peg.1618.
- ATP + L-cysteine + L-glutamate => ADP + gamma-L-Glutamyl-L-cysteine + H+ + phosphate in the cytoplasm. Gamma-Glutamylcysteine Synthetase (EC 6.3.2.2), encoded by g.3735.peg.563 or g.3735.peg.261.
- L-cysteinylglycine + L-glutamate => Reduced glutathione + H2O in the cytoplasm. Gamma-glutamyltransferase (EC 2.3.2.2), no gene assigned.

Genes: g.3735.peg.1675, g.3735.peg.1618, g.3735.peg.563, g.3735.peg.261